# Biosynthesis of amino acids - Brucella abortus A13334
KEGG pathway baa01230
Organism: Brucella abortus A13334 (Prokaryotes > Bacteria > Alphaproteobacteria > Brucella)
Derived from the reference map by orthology, which does not show that the pathway is active here.
Class: Pathway map

Valine/isoleucine biosynthesis, pyruvate => valine / 2-oxobutanoate => isoleucine (module M00019, complete in this genome):
1) Pyruvate => (S)-2-Acetolactate. (S)-2-Acetolactate + CO2 <=> 2 Pyruvate (R00226, EC 2.2.1.6). Catalysed by acetolactate synthase I/II/III large subunit: BAA13334_I01756, BAA13334_II00683; acetolactate synthase I/III small subunit: BAA13334_I01758.
2) (S)-2-Acetolactate <=> 3-Hydroxy-3-methyl-2-oxobutanoic acid (R05071, EC 1.1.1.86). Catalysed by ketol-acid reductoisomerase: BAA13334_I01772.
3) 3-Hydroxy-3-methyl-2-oxobutanoic acid => (R)-2,3-Dihydroxy-3-methylbutanoate. (R)-2,3-Dihydroxy-3-methylbutanoate + NADP+ <=> 3-Hydroxy-3-methyl-2-oxobutanoic acid + NADPH + H+ (R04440, EC 1.1.1.86). Catalysed by ketol-acid reductoisomerase: BAA13334_I01772.
- Alternative to steps 2-3: (S)-2-Acetolactate => (R)-2,3-Dihydroxy-3-methylbutanoate. (R)-2,3-Dihydroxy-3-methylbutanoate + NADP+ <=> (S)-2-Acetolactate + NADPH + H+ (R04439, EC 1.1.1.86). Catalysed by ketol-acid reductoisomerase: BAA13334_I01772.
4) (R)-2,3-Dihydroxy-3-methylbutanoate => 3-Methyl-2-oxobutanoic acid. (R)-2,3-Dihydroxy-3-methylbutanoate <=> 3-Methyl-2-oxobutanoic acid + H2O (R04441, EC 4.2.1.9). Catalysed by dihydroxy-acid dehydratase: BAA13334_I00313.
5) 3-Methyl-2-oxobutanoic acid <=> L-Valine. L-Valine + 2-Oxoglutarate <=> 3-Methyl-2-oxobutanoic acid + L-Glutamate (R01214, EC 2.6.1.42). Catalysed by branched-chain amino acid aminotransferase: BAA13334_II01133.
6) New starting compound: 2-Oxobutanoate => (S)-2-Aceto-2-hydroxybutanoate. Pyruvate + 2-Oxobutanoate <=> (S)-2-Aceto-2-hydroxybutanoate + CO2 (R08648, EC 2.2.1.6). Catalysed by acetolactate synthase I/II/III large subunit: BAA13334_I01756, BAA13334_II00683; acetolactate synthase I/III small subunit: BAA13334_I01758.
7) (S)-2-Aceto-2-hydroxybutanoate <=> (R)-3-Hydroxy-3-methyl-2-oxopentanoate (R05069, EC 1.1.1.86). Catalysed by ketol-acid reductoisomerase: BAA13334_I01772.
8) (R)-3-Hydroxy-3-methyl-2-oxopentanoate => (R)-2,3-Dihydroxy-3-methylpentanoate. (R)-2,3-Dihydroxy-3-methylpentanoate + NADP+ <=> (R)-3-Hydroxy-3-methyl-2-oxopentanoate + NADPH + H+ (R05068, EC 1.1.1.86). Catalysed by ketol-acid reductoisomerase: BAA13334_I01772.
9) (R)-2,3-Dihydroxy-3-methylpentanoate => (S)-3-Methyl-2-oxopentanoic acid. (R)-2,3-Dihydroxy-3-methylpentanoate <=> (S)-3-Methyl-2-oxopentanoic acid + H2O (R05070, EC 4.2.1.9). Catalysed by dihydroxy-acid dehydratase: BAA13334_I00313.
10) (S)-3-Methyl-2-oxopentanoic acid <=> L-Isoleucine. L-Isoleucine + 2-Oxoglutarate <=> (S)-3-Methyl-2-oxopentanoic acid + L-Glutamate (R02199, EC 2.6.1.42). Catalysed by branched-chain amino acid aminotransferase: BAA13334_II01133.

Lysine biosynthesis, succinyl-DAP pathway, aspartate => lysine (module M00016, complete in this genome):
1) L-Aspartate => 4-Phospho-L-aspartate. ATP + L-Aspartate <=> ADP + 4-Phospho-L-aspartate (R00480, EC 2.7.2.4). Catalysed by aspartate kinase: BAA13334_I01004.
2) 4-Phospho-L-aspartate => L-Aspartate 4-semialdehyde. L-Aspartate 4-semialdehyde + Orthophosphate + NADP+ <=> 4-Phospho-L-aspartate + NADPH + H+ (R02291, EC 1.2.1.11). Catalysed by aspartate-semialdehyde dehydrogenase: BAA13334_II00792.
3) L-Aspartate 4-semialdehyde => (2S,4S)-4-Hydroxy-2,3,4,5-tetrahydrodipicolinate. L-Aspartate 4-semialdehyde + Pyruvate <=> (2S,4S)-4-Hydroxy-2,3,4,5-tetrahydrodipicolinate + H2O (R10147, EC 4.3.3.7). Catalysed by 4-hydroxy-tetrahydrodipicolinate synthase: BAA13334_I02926, BAA13334_II01497.
4) (2S,4S)-4-Hydroxy-2,3,4,5-tetrahydrodipicolinate => 2,3,4,5-Tetrahydrodipicolinate. 2,3,4,5-Tetrahydrodipicolinate + NAD+ + H2O <=> (2S,4S)-4-Hydroxy-2,3,4,5-tetrahydrodipicolinate + NADH + H+ (R04198, EC 1.17.1.8). Catalysed by 4-hydroxy-tetrahydrodipicolinate reductase: BAA13334_II01791. Alternatively: 2,3,4,5-Tetrahydrodipicolinate + NADP+ + H2O <=> (2S,4S)-4-Hydroxy-2,3,4,5-tetrahydrodipicolinate + NADPH + H+ (R04199, EC 1.17.1.8). Catalysed by 4-hydroxy-tetrahydrodipicolinate reductase: BAA13334_II01791.
5) 2,3,4,5-Tetrahydrodipicolinate => N-Succinyl-2-L-amino-6-oxoheptanedioate. Succinyl-CoA + 2,3,4,5-Tetrahydrodipicolinate + H2O <=> CoA + N-Succinyl-2-L-amino-6-oxoheptanedioate (R04365, EC 2.3.1.117). Catalysed by 2,3,4,5-tetrahydropyridine-2,6-dicarboxylate N-succinyltransferase: BAA13334_II01760.
6) N-Succinyl-2-L-amino-6-oxoheptanedioate => N-Succinyl-LL-2,6-diaminoheptanedioate. N-Succinyl-LL-2,6-diaminoheptanedioate + 2-Oxoglutarate <=> N-Succinyl-2-L-amino-6-oxoheptanedioate + L-Glutamate (R04475, EC 2.6.1.17). Catalysed by acetylornithine/N-succinyldiaminopimelate aminotransferase: BAA13334_I03440.
7) N-Succinyl-LL-2,6-diaminoheptanedioate => LL-2,6-Diaminoheptanedioate. N-Succinyl-LL-2,6-diaminoheptanedioate + H2O <=> Succinate + LL-2,6-Diaminoheptanedioate (R02734, EC 3.5.1.18). Catalysed by succinyl-diaminopimelate desuccinylase: BAA13334_II01762.
8) LL-2,6-Diaminoheptanedioate <=> meso-2,6-Diaminoheptanedioate (R02735, EC 5.1.1.7). Catalysed by diaminopimelate epimerase: BAA13334_I00900.
9) meso-2,6-Diaminoheptanedioate => L-Lysine. meso-2,6-Diaminoheptanedioate <=> L-Lysine + CO2 (R00451, EC 4.1.1.20). Catalysed by diaminopimelate decarboxylase: BAA13334_I00818.

Histidine biosynthesis, PRPP => histidine (module M00026, complete in this genome):
1) 5-Phospho-alpha-D-ribose 1-diphosphate => 1-(5-Phospho-D-ribosyl)-ATP. 1-(5-Phospho-D-ribosyl)-ATP + Diphosphate <=> ATP + 5-Phospho-alpha-D-ribose 1-diphosphate (R01071, EC 2.4.2.17). Catalysed by ATP phosphoribosyltransferase: BAA13334_II00508; ATP phosphoribosyltransferase regulatory subunit: BAA13334_II00506.
2) 1-(5-Phospho-D-ribosyl)-ATP => Phosphoribosyl-AMP. 1-(5-Phospho-D-ribosyl)-ATP + H2O <=> Phosphoribosyl-AMP + Diphosphate (R04035, EC 3.6.1.31). Catalysed by phosphoribosyl-ATP pyrophosphohydrolase: BAA13334_I00651.
3) Phosphoribosyl-AMP => 5-(5-Phospho-D-ribosylaminoformimino)-1-(5-phosphoribosyl)-imidazole-4-carboxamide. Phosphoribosyl-AMP + H2O <=> 5-(5-Phospho-D-ribosylaminoformimino)-1-(5-phosphoribosyl)-imidazole-4-carboxamide (R04037, EC 3.5.4.19). Catalysed by phosphoribosyl-AMP cyclohydrolase: BAA13334_I02258.
4) 5-(5-Phospho-D-ribosylaminoformimino)-1-(5-phosphoribosyl)-imidazole-4-carboxamide <=> N-(5'-Phospho-D-1'-ribulosylformimino)-5-amino-1-(5''-phospho-D-ribosyl)-4-imidazolecarboxamide (R04640, EC 5.3.1.16). Catalysed by phosphoribosylformimino-5-aminoimidazole carboxamide ribotide isomerase: BAA13334_I00654.
5) N-(5'-Phospho-D-1'-ribulosylformimino)-5-amino-1-(5''-phospho-D-ribosyl)-4-imidazolecarboxamide => D-erythro-1-(Imidazol-4-yl)glycerol 3-phosphate. N-(5'-Phospho-D-1'-ribulosylformimino)-5-amino-1-(5''-phospho-D-ribosyl)-4-imidazolecarboxamide + L-Glutamine <=> D-erythro-1-(Imidazol-4-yl)glycerol 3-phosphate + 1-(5'-Phosphoribosyl)-5-amino-4-imidazolecarboxamide + L-Glutamate (R04558, EC 4.3.2.10). Catalysed by imidazole glycerol-phosphate synthase subunit HisF: BAA13334_I00653; imidazole glycerol-phosphate synthase subunit HisH: BAA13334_I00656.
6) D-erythro-1-(Imidazol-4-yl)glycerol 3-phosphate => 3-(Imidazol-4-yl)-2-oxopropyl phosphate. D-erythro-1-(Imidazol-4-yl)glycerol 3-phosphate <=> 3-(Imidazol-4-yl)-2-oxopropyl phosphate + H2O (R03457, EC 4.2.1.19). Catalysed by imidazoleglycerol-phosphate dehydratase: BAA13334_I00660.
7) 3-(Imidazol-4-yl)-2-oxopropyl phosphate => L-Histidinol phosphate. L-Histidinol phosphate + 2-Oxoglutarate <=> 3-(Imidazol-4-yl)-2-oxopropyl phosphate + L-Glutamate (R03243, EC 2.6.1.9). Catalysed by histidinol-phosphate aminotransferase: BAA13334_I00808, BAA13334_I02936.
8) L-Histidinol phosphate => L-Histidinol. L-Histidinol phosphate + H2O <=> L-Histidinol + Orthophosphate (R03013, EC 3.1.3.15). Catalysed by histidinol-phosphatase: BAA13334_II00285.
9) L-Histidinol => L-Histidinal. L-Histidinol + NAD+ <=> L-Histidinal + NADH + H+ (R03012, EC 1.1.1.23). Catalysed by histidinol dehydrogenase: BAA13334_I00017.
10) L-Histidinal => L-Histidine. L-Histidinal + H2O + NAD+ <=> L-Histidine + NADH + H+ (R01163, EC 1.1.1.23). Catalysed by histidinol dehydrogenase: BAA13334_I00017.

Shikimate pathway, phosphoenolpyruvate + erythrose-4P => chorismate (module M00022, complete in this genome):
1) Phosphoenolpyruvate + D-Erythrose 4-phosphate => 2-Dehydro-3-deoxy-D-arabino-heptonate 7-phosphate. Phosphoenolpyruvate + D-Erythrose 4-phosphate + H2O <=> 2-Dehydro-3-deoxy-D-arabino-heptonate 7-phosphate + Orthophosphate (R01826, EC 2.5.1.54). Catalysed by 3-deoxy-7-phosphoheptulonate synthase: BAA13334_I02359.
2) 2-Dehydro-3-deoxy-D-arabino-heptonate 7-phosphate => 3-Dehydroquinate. 2-Dehydro-3-deoxy-D-arabino-heptonate 7-phosphate <=> 3-Dehydroquinate + Orthophosphate (R03083, EC 4.2.3.4). Catalysed by 3-dehydroquinate synthase: BAA13334_I00752.
3) 3-Dehydroquinate => 3-Dehydroshikimate. 3-Dehydroquinate <=> 3-Dehydroshikimate + H2O (R03084, EC 4.2.1.10). Catalysed by 3-dehydroquinate dehydratase II: BAA13334_I02520.
4) 3-Dehydroshikimate => Shikimate. Shikimate + NADP+ <=> 3-Dehydroshikimate + NADPH + H+ (R02413, EC 1.1.1.25). Catalysed by shikimate dehydrogenase: BAA13334_I00683.
5) Shikimate => Shikimate 3-phosphate. ATP + Shikimate <=> ADP + Shikimate 3-phosphate (R02412, EC 2.7.1.71). Catalysed by shikimate kinase: BAA13334_I00749.
6) Shikimate 3-phosphate => 5-O-(1-Carboxyvinyl)-3-phosphoshikimate. Phosphoenolpyruvate + Shikimate 3-phosphate <=> Orthophosphate + 5-O-(1-Carboxyvinyl)-3-phosphoshikimate (R03460, EC 2.5.1.19). Catalysed by 3-phosphoshikimate 1-carboxyvinyltransferase: BAA13334_I00435.
7) 5-O-(1-Carboxyvinyl)-3-phosphoshikimate => Chorismate. 5-O-(1-Carboxyvinyl)-3-phosphoshikimate <=> Chorismate + Orthophosphate (R01714, EC 4.2.3.5). Catalysed by chorismate synthase: BAA13334_I03244.

Tryptophan biosynthesis, chorismate => tryptophan (module M00023, complete in this genome):
1) Chorismate => Anthranilate. Chorismate + Ammonia <=> Anthranilate + Pyruvate + H2O (R00985, EC 4.1.3.27). Catalysed by anthranilate synthase: BAA13334_I01461. Alternatively: Chorismate + L-Glutamine <=> Anthranilate + Pyruvate + L-Glutamate (R00986, EC 4.1.3.27). Catalysed by anthranilate synthase: BAA13334_I01461.
2) Anthranilate => N-(5-Phospho-D-ribosyl)anthranilate. N-(5-Phospho-D-ribosyl)anthranilate + Diphosphate <=> Anthranilate + 5-Phospho-alpha-D-ribose 1-diphosphate (R01073, EC 2.4.2.18). Catalysed by anthranilate phosphoribosyltransferase: BAA13334_I02155.
3) N-(5-Phospho-D-ribosyl)anthranilate <=> 1-(2-Carboxyphenylamino)-1-deoxy-D-ribulose 5-phosphate (R03509, EC 5.3.1.24). Catalysed by phosphoribosylanthranilate isomerase: BAA13334_I00607.
4) 1-(2-Carboxyphenylamino)-1-deoxy-D-ribulose 5-phosphate => Indoleglycerol phosphate. 1-(2-Carboxyphenylamino)-1-deoxy-D-ribulose 5-phosphate <=> Indoleglycerol phosphate + CO2 + H2O (R03508, EC 4.1.1.48). Catalysed by indole-3-glycerol phosphate synthase: BAA13334_I02153.
5) Indoleglycerol phosphate => L-Tryptophan. L-Serine + Indoleglycerol phosphate <=> L-Tryptophan + D-Glyceraldehyde 3-phosphate + H2O (R02722, EC 4.2.1.20). Catalysed by tryptophan synthase alpha chain: BAA13334_I00612; tryptophan synthase beta chain: BAA13334_I00609.

Glycolysis, core module involving three-carbon compounds (module M00002, complete in this genome):
1) Glycerone phosphate <=> D-Glyceraldehyde 3-phosphate. D-Glyceraldehyde 3-phosphate <=> Glycerone phosphate (R01015, EC 5.3.1.1). Catalysed by triosephosphate isomerase (TIM): BAA13334_I02159.
2) D-Glyceraldehyde 3-phosphate <=> 3-Phospho-D-glyceroyl phosphate. D-Glyceraldehyde 3-phosphate + Orthophosphate + NAD+ <=> 3-Phospho-D-glyceroyl phosphate + NADH + H+ (R01061, EC 1.2.1.12). Catalysed by glyceraldehyde 3-phosphate dehydrogenase (phosphorylating): BAA13334_I01217.
3) 3-Phospho-D-glyceroyl phosphate <=> 3-Phospho-D-glycerate. ATP + 3-Phospho-D-glycerate <=> ADP + 3-Phospho-D-glyceroyl phosphate (R01512, EC 2.7.2.3). Catalysed by phosphoglycerate kinase: BAA13334_I01216.
4) 3-Phospho-D-glycerate <=> 2-Phospho-D-glycerate. 2-Phospho-D-glycerate <=> 3-Phospho-D-glycerate (R01518, EC 5.4.2.11). Catalysed by 2,3-bisphosphoglycerate-dependent phosphoglycerate mutase: BAA13334_II01792.
5) 2-Phospho-D-glycerate <=> Phosphoenolpyruvate. 2-Phospho-D-glycerate <=> Phosphoenolpyruvate + H2O (R00658, EC 4.2.1.11). Catalysed by enolase 1/2/3: BAA13334_I02167.
6) Phosphoenolpyruvate => Pyruvate. ATP + Pyruvate <=> ADP + Phosphoenolpyruvate (R00200, EC 2.7.1.40). Catalysed by pyruvate kinase: BAA13334_I01181.

Threonine biosynthesis, aspartate => homoserine => threonine (module M00018, complete in this genome):
1) L-Aspartate => 4-Phospho-L-aspartate. Reaction R00480 (BAA13334_I01004), as in step 1 of module M00016.
2) 4-Phospho-L-aspartate => L-Aspartate 4-semialdehyde. Reaction R02291 (BAA13334_II00792), as in step 2 of module M00016.
3) L-Aspartate 4-semialdehyde => L-Homoserine. L-Homoserine + NAD+ <=> L-Aspartate 4-semialdehyde + NADH + H+ (R01773, EC 1.1.1.3). Catalysed by homoserine dehydrogenase: BAA13334_I01948. Alternatively: L-Homoserine + NADP+ <=> L-Aspartate 4-semialdehyde + NADPH + H+ (R01775, EC 1.1.1.3). Catalysed by homoserine dehydrogenase: BAA13334_I01948.
4) L-Homoserine => O-Phospho-L-homoserine. ATP + L-Homoserine <=> ADP + O-Phospho-L-homoserine (R01771, EC 2.7.1.39). Catalysed by homoserine kinase type II: BAA13334_I03164.
5) O-Phospho-L-homoserine => L-Threonine. O-Phospho-L-homoserine + H2O <=> L-Threonine + Orthophosphate (R01466, EC 4.2.3.1). Catalysed by threonine synthase: BAA13334_I03153.

Ornithine biosynthesis, glutamate => ornithine (module M00028, complete in this genome):
1) L-Glutamate => N-Acetyl-L-glutamate. Acetyl-CoA + L-Glutamate <=> CoA + N-Acetyl-L-glutamate (R00259, EC 2.3.1.1). Catalysed by glutamate N-acetyltransferase / amino-acid N-acetyltransferase: BAA13334_I00884.
2) N-Acetyl-L-glutamate => N-Acetyl-L-glutamate 5-phosphate. ATP + N-Acetyl-L-glutamate <=> ADP + N-Acetyl-L-glutamate 5-phosphate (R02649, EC 2.7.2.8). Catalysed by acetylglutamate kinase: BAA13334_II01755.
3) N-Acetyl-L-glutamate 5-phosphate => N-Acetyl-L-glutamate 5-semialdehyde. N-Acetyl-L-glutamate 5-semialdehyde + Orthophosphate + NADP+ <=> N-Acetyl-L-glutamate 5-phosphate + NADPH + H+ (R03443, EC 1.2.1.38). Catalysed by N-acetyl-gamma-glutamyl-phosphate reductase: BAA13334_I02709.
4) N-Acetyl-L-glutamate 5-semialdehyde => N-Acetylornithine. N-Acetylornithine + 2-Oxoglutarate <=> N-Acetyl-L-glutamate 5-semialdehyde + L-Glutamate (R02283, EC 2.6.1.11). Catalysed by acetylornithine/N-succinyldiaminopimelate aminotransferase: BAA13334_I03440.
5) N-Acetylornithine => L-Ornithine. N-Acetylornithine + L-Glutamate <=> L-Ornithine + N-Acetyl-L-glutamate (R02282, EC 2.3.1.35). Catalysed by glutamate N-acetyltransferase / amino-acid N-acetyltransferase: BAA13334_I00884.

Pentose phosphate pathway, non-oxidative phase, fructose-6P => ribose-5P (module M00007, complete in this genome):
1) D-Fructose 6-phosphate + D-Glyceraldehyde 3-phosphate <=> D-Erythrose 4-phosphate + D-Xylulose 5-phosphate (R01067, EC 2.2.1.1). Catalysed by transketolase: BAA13334_I01220.
2) D-Erythrose 4-phosphate + D-Fructose 6-phosphate <=> Sedoheptulose 7-phosphate + D-Glyceraldehyde 3-phosphate. Sedoheptulose 7-phosphate + D-Glyceraldehyde 3-phosphate <=> D-Erythrose 4-phosphate + D-Fructose 6-phosphate (R08575, EC 2.2.1.2). Catalysed by transaldolase: BAA13334_I01101.
3) Sedoheptulose 7-phosphate + D-Glyceraldehyde 3-phosphate <=> D-Ribose 5-phosphate + D-Xylulose 5-phosphate (R01641, EC 2.2.1.1). Catalysed by transketolase: BAA13334_I01220.
4) D-Xylulose 5-phosphate <=> D-Ribulose 5-phosphate. D-Ribulose 5-phosphate <=> D-Xylulose 5-phosphate (R01529, EC 5.1.3.1). Catalysed by ribulose-phosphate 3-epimerase: BAA13334_I02609.
5) D-Ribulose 5-phosphate <=> D-Ribose 5-phosphate. Reaction R01056. No gene is listed for this step.

Serine biosynthesis, glycerate-3P => serine (module M00020, complete in this genome):
1) 3-Phospho-D-glycerate <=> 3-Phosphonooxypyruvate. 3-Phospho-D-glycerate + NAD+ <=> 3-Phosphonooxypyruvate + NADH + H+ (R01513, EC 1.1.1.95). Catalysed by D-3-phosphoglycerate dehydrogenase / 2-oxoglutarate reductase: BAA13334_I01294, BAA13334_II01444.
2) 3-Phosphonooxypyruvate <=> O-Phospho-L-serine. O-Phospho-L-serine + 2-Oxoglutarate <=> 3-Phosphonooxypyruvate + L-Glutamate (R04173, EC 2.6.1.52). Catalysed by phosphoserine aminotransferase: BAA13334_I01288.
3) O-Phospho-L-serine => L-Serine. O-Phospho-L-serine + H2O <=> L-Serine + Orthophosphate (R00582, EC 3.1.3.3). Catalysed by phosphoserine phosphatase: BAA13334_I01753.

Citrate cycle, first carbon oxidation, oxaloacetate => 2-oxoglutarate (module M00010, complete in this genome):
1) Oxaloacetate + Acetyl-CoA => Citrate. Citrate + CoA <=> Acetyl-CoA + H2O + Oxaloacetate (R00351, EC 2.3.3.1). Catalysed by citrate synthase: BAA13334_I02143.
2) Citrate => Isocitrate. Citrate <=> cis-Aconitate + H2O (R01325, EC 4.2.1.3). Catalysed by aconitate hydratase A / 2-methylisocitrate dehydratase: BAA13334_I00325. Then: Isocitrate <=> cis-Aconitate + H2O (R01900, EC 4.2.1.3). Catalysed by aconitate hydratase A / 2-methylisocitrate dehydratase: BAA13334_I00325. Alternatively: Citrate <=> Isocitrate (R01324, EC 4.2.1.3). Catalysed by aconitate hydratase A / 2-methylisocitrate dehydratase: BAA13334_I00325.
3) Isocitrate => 2-Oxoglutarate. Isocitrate + NADP+ <=> Oxalosuccinate + NADPH + H+ (R01899, EC 1.1.1.42). Catalysed by isocitrate dehydrogenase: BAA13334_I02062. Then: Oxalosuccinate <=> 2-Oxoglutarate + CO2 (R00268, EC 1.1.1.42). Catalysed by isocitrate dehydrogenase: BAA13334_I02062. Alternatively: Isocitrate + NADP+ <=> 2-Oxoglutarate + CO2 + NADPH + H+ (R00267, EC 1.1.1.42). Catalysed by isocitrate dehydrogenase: BAA13334_I02062.

Proline biosynthesis, glutamate => proline (module M00015, complete in this genome):
1) L-Glutamate => L-Glutamyl 5-phosphate. ATP + L-Glutamate <=> ADP + L-Glutamyl 5-phosphate (R00239, EC 2.7.2.11). Catalysed by glutamate 5-kinase: BAA13334_I01033.
2) L-Glutamyl 5-phosphate => L-Glutamate 5-semialdehyde. L-Glutamate 5-semialdehyde + Orthophosphate + NADP+ <=> L-Glutamyl 5-phosphate + NADPH + H+ (R03313, EC 1.2.1.41). Catalysed by glutamate-5-semialdehyde dehydrogenase: BAA13334_I01035.
3) L-Glutamate 5-semialdehyde => (S)-1-Pyrroline-5-carboxylate. L-Glutamate 5-semialdehyde <=> (S)-1-Pyrroline-5-carboxylate + H2O (R03314). Non-enzymatic.
4) (S)-1-Pyrroline-5-carboxylate => L-Proline. L-Proline + NADP+ <=> (S)-1-Pyrroline-5-carboxylate + NADPH + H+ (R01251, EC 1.5.1.2). Catalysed by pyrroline-5-carboxylate reductase: BAA13334_II00945.

Arginine biosynthesis, ornithine => arginine (module M00844, complete in this genome):
1) Carbamoyl phosphate + L-Ornithine => L-Citrulline. Carbamoyl phosphate + L-Ornithine <=> Orthophosphate + L-Citrulline (R01398, EC 2.1.3.3). Catalysed by ornithine carbamoyltransferase: BAA13334_I03438.
2) L-Citrulline + L-Aspartate => N-(L-Arginino)succinate. ATP + L-Citrulline + L-Aspartate <=> AMP + Diphosphate + N-(L-Arginino)succinate (R01954, EC 6.3.4.5). Catalysed by argininosuccinate synthase: BAA13334_I00356.
3) N-(L-Arginino)succinate => L-Arginine + Fumarate. N-(L-Arginino)succinate <=> Fumarate + L-Arginine (R01086, EC 4.3.2.1). Catalysed by argininosuccinate lyase: BAA13334_I00822.

Cysteine biosynthesis, serine => cysteine (module M00021, complete in this genome):
1) L-Serine => O-Acetyl-L-serine. L-Serine + Acetyl-CoA <=> O-Acetyl-L-serine + CoA (R00586, EC 2.3.1.30). Catalysed by serine O-acetyltransferase: BAA13334_I01968.
2) O-Acetyl-L-serine + Hydrogen sulfide => L-Cysteine. O-Acetyl-L-serine + Hydrogen sulfide <=> L-Cysteine + Acetate (R00897, EC 2.5.1.47). Catalysed by cysteine synthase: BAA13334_I02296.

Methionine biosynthesis, aspartate => homoserine => methionine (module M00017, partly present):
1) L-Aspartate => 4-Phospho-L-aspartate. Reaction R00480 (BAA13334_I01004), as in step 1 of module M00016.
2) 4-Phospho-L-aspartate => L-Aspartate 4-semialdehyde. Reaction R02291 (BAA13334_II00792), as in step 2 of module M00016.
3) L-Aspartate 4-semialdehyde => L-Homoserine. Reaction R01773 (BAA13334_I01948), as in step 3 of module M00018. Alternatively: Reaction R01775 (BAA13334_I01948), as in step 3 of module M00018.
4) L-Homoserine => O-Succinyl-L-homoserine. Succinyl-CoA + L-Homoserine <=> CoA + O-Succinyl-L-homoserine (R01777, EC 2.3.1.46). Catalysed by homoserine O-succinyltransferase/O-acetyltransferase: BAA13334_II01397.
5) O-Succinyl-L-homoserine => L-Cystathionine. Reaction R03260. No gene is listed for this step.
6) From the product of step 3: L-Homoserine => O-Phospho-L-homoserine. Reaction R01771 (BAA13334_I03164), as in step 4 of module M00018.
7) O-Phospho-L-homoserine => L-Cystathionine. Reaction R13363. No gene is listed for this step.
8) L-Cystathionine => L-Homocysteine. L-Cystathionine + H2O <=> L-Homocysteine + Ammonia + Pyruvate (R01286, EC 4.4.1.13). Catalysed by cysteine-S-conjugate beta-lyase: BAA13334_I02783.
9) L-Homocysteine => L-Methionine. 5-Methyltetrahydrofolate + L-Homocysteine <=> Tetrahydrofolate + L-Methionine (R00946, EC 2.1.1.13). Catalysed by 5-methyltetrahydrofolate--homocysteine methyltransferase: BAA13334_I00166.

Phenylalanine biosynthesis, chorismate => phenylpyruvate => phenylalanine (module M00024, partly present):
1) Chorismate <=> Prephenate (R01715, EC 5.4.99.5). Catalysed by chorismate mutase: BAA13334_I01065.
2) Prephenate => Phenylpyruvate. Prephenate <=> Phenylpyruvate + H2O + CO2 (R01373, EC 4.2.1.51). Catalysed by prephenate dehydratase: BAA13334_I00417.
3) Phenylpyruvate => L-Phenylalanine. L-Phenylalanine + 2-Oxoglutarate <=> Phenylpyruvate + L-Glutamate (R00694, EC 2.6.1.1, 2.6.1.9). Catalysed by aspartate aminotransferase: BAA13334_I01584; histidinol-phosphate aminotransferase: BAA13334_I00808, BAA13334_I02936.

Isoleucine biosynthesis, pyruvate => 2-oxobutanoate (module M00535, partly present):
1) Pyruvate => (R)-2-Methylmalate. Reaction R07399. No gene is listed for this step.
2) (R)-2-Methylmalate => 2-Methylmaleate. (R)-2-Methylmalate <=> 2-Methylmaleate + H2O (R03896, EC 4.2.1.35). Catalysed by 3-isopropylmalate/(R)-2-methylmalate dehydratase large subunit: BAA13334_I00942; 3-isopropylmalate/(R)-2-methylmalate dehydratase small subunit: BAA13334_II00797.
3) 2-Methylmaleate => D-erythro-3-Methylmalate. 2-Methylmaleate + H2O <=> D-erythro-3-Methylmalate (R03898, EC 4.2.1.35). Catalysed by 3-isopropylmalate/(R)-2-methylmalate dehydratase large subunit: BAA13334_I00942; 3-isopropylmalate/(R)-2-methylmalate dehydratase small subunit: BAA13334_II00797.
4) D-erythro-3-Methylmalate => 2-Oxobutanoate. 2-Oxobutanoate + CO2 + NADH + H+ <=> D-erythro-3-Methylmalate + NAD+ (R00994, EC 1.1.1.85). Catalysed by 3-isopropylmalate dehydrogenase: BAA13334_II00785.

Further reactions:
- L-Threonine => 2-Oxobutanoate. L-Threonine <=> 2-Oxobutanoate + Ammonia (R00996, EC 4.3.1.19). Catalysed by threonine dehydratase: BAA13334_I02300.
- L-Methionine => S-Adenosyl-L-methionine. Orthophosphate + Diphosphate + S-Adenosyl-L-methionine <=> ATP + L-Methionine + H2O (R00177, EC 2.5.1.6). Catalysed by S-adenosylmethionine synthetase: BAA13334_I00524.
- S-Adenosyl-L-homocysteine => S-Ribosyl-L-homocysteine. S-Adenosyl-L-homocysteine + H2O <=> S-Ribosyl-L-homocysteine + Adenine (R00194, EC 3.2.2.9). Catalysed by adenosylhomocysteine nucleosidase: BAA13334_II01540.
- L-Arginine => L-Ornithine + Urea. L-Arginine + H2O <=> L-Ornithine + Urea (R00551, EC 3.5.3.1). Catalysed by arginase: BAA13334_II00770.
- D-Fructose 1,6-bisphosphate <=> D-Glyceraldehyde 3-phosphate. D-Fructose 1,6-bisphosphate <=> Glycerone phosphate + D-Glyceraldehyde 3-phosphate (R01068, EC 4.1.2.13). Catalysed by fructose-bisphosphate aldolase, class II: BAA13334_II00810.
- Prephenate => 3-(4-Hydroxyphenyl)pyruvate. Prephenate + NAD+ <=> 3-(4-Hydroxyphenyl)pyruvate + CO2 + NADH + H+ (R01728, EC 1.3.1.12). Catalysed by cyclohexadieny/prephenate dehydrogenase: BAA13334_I00806.
- 3-(4-Hydroxyphenyl)pyruvate => L-Tyrosine. L-Tyrosine + 2-Oxoglutarate <=> 3-(4-Hydroxyphenyl)pyruvate + L-Glutamate (R00734, EC 2.6.1.1, 2.6.1.9). Catalysed by aspartate aminotransferase: BAA13334_I01584; histidinol-phosphate aminotransferase: BAA13334_I00808, BAA13334_I02936.
- L-Arogenate => L-Tyrosine. L-Arogenate + NAD+ <=> L-Tyrosine + CO2 + NADH + H+ (R00732, EC 1.3.1.43). Catalysed by cyclohexadieny/prephenate dehydrogenase: BAA13334_I00806.
- L-Arogenate => L-Phenylalanine. L-Arogenate <=> L-Phenylalanine + H2O + CO2 (R00691, EC 4.2.1.51). Catalysed by prephenate dehydratase: BAA13334_I00417.
- D-Ribose 5-phosphate => 5-Phospho-alpha-D-ribose 1-diphosphate. ATP + D-Ribose 5-phosphate <=> AMP + 5-Phospho-alpha-D-ribose 1-diphosphate (R01049, EC 2.7.6.1). Catalysed by ribose-phosphate pyrophosphokinase: BAA13334_I01522.
- Pyruvate => Oxaloacetate. ATP + Pyruvate + HCO3- <=> ADP + Orthophosphate + Oxaloacetate (R00344, EC 6.4.1.1). Catalysed by pyruvate carboxylase: BAA13334_I01137.
- 3-Methyl-2-oxobutanoic acid => alpha-Isopropylmalate. alpha-Isopropylmalate + CoA <=> Acetyl-CoA + 3-Methyl-2-oxobutanoic acid + H2O (R01213, EC 2.3.3.13). Catalysed by 2-isopropylmalate synthase: BAA13334_I01464, BAA13334_I02879.
- alpha-Isopropylmalate => (2R,3S)-3-Isopropylmalate. (2R,3S)-3-Isopropylmalate <=> alpha-Isopropylmalate (R10170, EC 4.2.1.33). Catalysed by 3-isopropylmalate/(R)-2-methylmalate dehydratase large subunit: BAA13334_I00942; 3-isopropylmalate/(R)-2-methylmalate dehydratase small subunit: BAA13334_II00797.
- (2R,3S)-3-Isopropylmalate => 4-Methyl-2-oxopentanoate. (2R,3S)-3-Isopropylmalate + NAD+ <=> 4-Methyl-2-oxopentanoate + CO2 + NADH + H+ (R10052, EC 1.1.1.85). Catalysed by 3-isopropylmalate dehydrogenase: BAA13334_II00785.
- L-Aspartate <=> Oxaloacetate. L-Aspartate + 2-Oxoglutarate <=> Oxaloacetate + L-Glutamate (R00355, EC 2.6.1.1). Catalysed by aspartate aminotransferase: BAA13334_I01584.
- L-Glutamate => L-Glutamine. ATP + L-Glutamate + Ammonia <=> ADP + Orthophosphate + L-Glutamine (R00253, EC 6.3.1.2). Catalysed by glutamine synthetase: BAA13334_I02373, BAA13334_II00967, BAA13334_II01024.
- L-Glutamine => L-Glutamate. 2 L-Glutamate + NADP+ <=> L-Glutamine + 2-Oxoglutarate + NADPH + H+ (R00114, EC 1.4.1.13). Catalysed by glutamate synthase (NADPH) large chain: BAA13334_II00294; glutamate synthase (NADPH) small chain: BAA13334_II00295.
- L-Threonine <=> Glycine. L-Threonine <=> Glycine + Acetaldehyde (R00751, EC 4.1.2.48). Catalysed by threonine aldolase: BAA13334_II00292.
- Glycine <=> L-Serine. 5,10-Methylenetetrahydrofolate + Glycine + H2O <=> Tetrahydrofolate + L-Serine (R00945, EC 2.1.2.1). Catalysed by glycine hydroxymethyltransferase: BAA13334_I02747.
- L-Serine => Pyruvate. L-Serine <=> Pyruvate + Ammonia (R00220, EC 4.3.1.17, 4.3.1.19). Catalysed by L-serine dehydratase: BAA13334_I02103; threonine dehydratase: BAA13334_I02300.
- L-Ornithine => L-Proline. L-Ornithine <=> L-Proline + Ammonia (R00671, EC 4.3.1.12). Catalysed by ornithine cyclodeaminase: BAA13334_II00772.
- (S)-1-Pyrroline-5-carboxylate => L-Proline. L-Proline + NAD+ <=> (S)-1-Pyrroline-5-carboxylate + NADH + H+ (R01248, EC 1.5.1.2). Catalysed by pyrroline-5-carboxylate reductase: BAA13334_II00945.
- O-Phospho-L-serine => L-Cysteine. O-Phospho-L-serine + Hydrogen sulfide <=> L-Cysteine + Orthophosphate (R07274, EC 2.5.1.47). Catalysed by cysteine synthase: BAA13334_I02296.
- L-Histidinol => L-Histidine. L-Histidinol + 2 NAD+ + H2O <=> L-Histidine + 2 NADH + 2 H+ (R01158, EC 1.1.1.23). Catalysed by histidinol dehydrogenase: BAA13334_I00017.
- L-Leucine <=> 4-Methyl-2-oxopentanoate. L-Leucine + 2-Oxoglutarate <=> 4-Methyl-2-oxopentanoate + L-Glutamate (R01090, EC 2.6.1.42). Catalysed by branched-chain amino acid aminotransferase: BAA13334_II01133.

Modules complete in this genome:
- Valine/isoleucine biosynthesis, pyruvate => valine / 2-oxobutanoate => isoleucine (M00019)
- Serine biosynthesis, glycerate-3P => serine (M00020)
- Cysteine biosynthesis, serine => cysteine (M00021)
- Shikimate pathway, phosphoenolpyruvate + erythrose-4P => chorismate (M00022)
- Tryptophan biosynthesis, chorismate => tryptophan (M00023)
- Histidine biosynthesis, PRPP => histidine (M00026)
- Ornithine biosynthesis, glutamate => ornithine (M00028)
- Citrate cycle, first carbon oxidation, oxaloacetate => 2-oxoglutarate (M00010)
- Glycolysis, core module involving three-carbon compounds (M00002)
- PRPP biosynthesis, ribose-5P => PRPP (M00005)
- Pentose phosphate pathway, non-oxidative phase, fructose-6P => ribose-5P (M00007)
- Proline biosynthesis, glutamate => proline (M00015)
- Lysine biosynthesis, succinyl-DAP pathway, aspartate => lysine (M00016)
- Threonine biosynthesis, aspartate => homoserine => threonine (M00018)
- Isoleucine biosynthesis, threonine => 2-oxobutanoate => isoleucine (M00570)
- Leucine biosynthesis, 2-oxoisovalerate => 2-oxoisocaproate (M00432)
- Arginine biosynthesis, ornithine => arginine (M00844)
